Pantothenate and CoA biosynthesis - Chlamydia trachomatis L2b/UCH-2
KEGG pathway ctru00770
Organism: Chlamydia trachomatis L2b/UCH-2 (Prokaryotes > Bacteria > Chlamydiota > Chlamydia)
The steps and any description are KEGG's general ones. This genome's genes are matched to them by orthology.
Class: Metabolism > Metabolism of cofactors and vitamins

[Reactions]
* Dephospho-CoA => CoA. ATP + Dephospho-CoA <=> ADP + CoA (R00130, EC 2.7.1.24). Catalysed by dephospho-CoA kinase: L2BUCH2_00516.
* CoA + Apo-[acyl-carrier protein] => Acyl-carrier protein + Adenosine 3',5'-bisphosphate. CoA + Apo-[acyl-carrier protein] <=> Adenosine 3',5'-bisphosphate + Acyl-carrier protein (R01625, EC 2.7.8.7). Catalysed by holo-[acyl-carrier protein] synthase: L2BUCH2_00101.
